Organism: Trabulsiella guamensis ATCC 49490
Category: Metabolite Pathway / Metabolic
Propagated by homology from SMP0001761

## Description
Phospholipids are membrane components in E. coli. The major phospholipids of E. coli are phosphatidylethanolamine, phosphatidylglycerol, and cardiolipin. All phospholipids contain sn-glycerol-3-phosphate esterified with fatty acids at the sn-1 and sn-2 positions. The reaction starts from a glycerone phosphate (dihydroxyacetone phosphate) produced in glycolysis. The glycerone phosphate is transformed into an sn-glycerol 3-phosphate (glycerol 3 phosphate) by NADPH-driven glycerol-3-phosphate dehydrogenase. sn-Glycerol 3-phosphate is transformed to a 1-acyl-sn-glycerol 3-phosphate (lysophosphatidic acid). This can be achieved by an sn-glycerol-3-phosphate acyltransferase that interacts either with a long-chain acyl-CoA or with an acyl-[acp]. The 1-acyl-sn-glycerol 3-phosphate is transformed into a 1,2-diacyl-sn-glycerol 3-phosphate (phosphatidic acid) through a 1-acylglycerol-3-phosphate O-acyltransferase. This compound is then converted into a CPD-diacylglycerol through a CTP phosphatidate cytididyltransferase. CPD-diacylglycerol can be transformed either into an L-1-phosphatidylserine or an L-1-phosphatidylglycerol-phosphate through a phosphatidylserine synthase or a phosphatidylglycerophosphate synthase, respectively. The L-1-phosphatidylserine transforms into L-1-phosphatidylethanolamine through a phosphatidylserine decarboxylase. On the other hand, L-1-phosphatidylglycerol-phosphate gets transformed into an L-1-phosphatidyl-glycerol through a phosphatidylglycerophosphatase. These 2 products combine to produce a cardiolipin and an ethanolamine. The L-1 phosphatidyl-glycerol can also interact with cardiolipin synthase resulting in a glycerol and a cardiolipin.

Pathway: Phospholipid Biosynthesis CL(10:0/12:0/10:0/12:0) (SMP0646938)